Glutathione metabolism in Pantoea ananatis (strain AJ13355)
Subsystem of Path2Models BMID000000142210, a genome-scale metabolic model of Pantoea ananatis (strain AJ13355). It holds 17 reactions and 21 genes.
The model assigns no subsystems; reactions are grouped by the KEGG pathway of their KEGG reaction, so a group may be only a fragment of its pathway. Arrows are two-way because the pipeline did not curate directions.

- H(+) + 6-O-phosphono-D-glucono-1,5-lactone + NADPH <-> NADP(+) + beta-D-glucose 6-phosphate(2-) in the intracellular. D-glucose-6-phosphate:NADP+ 1-oxidoreductase (EC 1.1.1.49), encoded by PAJ_1505 or PAJ_p0269.
- CO(2) + D-ribulose 5-phosphate(2-) + NADPH <-> 6-phosphonatooxy-D-gluconate + NADP(+) in the intracellular. 6-phospho-D-gluconate:NADP+ 2-oxidoreductase (decarboxylating) (EC 1.1.1.-, 1.1.1.44), encoded by PAJ_1778 or PAJ_p0268.
- CO(2) + 2-oxoglutarate + NADPH <-> NADP(+) + isocitrate(3-) in the intracellular. Isocitrate:NADP+ oxidoreductase (decarboxylating) (EC 1.1.1.42), encoded by PAJ_0863.
- H(+) + glutathione disulfide(2-) + NADPH <-> NADP(+) + 2 glutathione in the intracellular. glutathione:NADP+ oxidoreductase (EC 1.6.4.2, 1.8.1.7), encoded by PAJ_2993.
- hydrogen peroxide + 2 glutathione <-> glutathione disulfide(2-) + 2 H2O in the intracellular. glutathione:hydrogen-peroxide oxidoreductase (EC 1.11.1.9), encoded by PAJ_0968 or PAJ_1051.
- H(+) + glutathione + ADP + phosphate <-> glycine + ATP + L-gamma-glutamyl-L-cysteinate(1-) in the intracellular. gamma-L-glutamyl-L-cysteine:glycine ligase (ADP-forming) (EC 6.3.2.3), encoded by PAJ_2444.
- H(+) + L-gamma-glutamyl-L-cysteinate(1-) + ADP + phosphate <-> ATP + L-cysteine zwitterion + L-glutamate in the intracellular. L-glutamate:L-cysteine gamma-ligase (ADP-forming) (EC 6.3.2.2), encoded by PAJ_2303.
- H2O + L-cysteinylglycine <-> glycine + L-cysteine zwitterion in the intracellular. L-cysteinylglycine dipeptidase (EC 3.4.11.1, 3.4.11.2, 3.4.11.23, 3.4.13.-, 3.4.13.18, 3.4.13.3), encoded by PAJ_0696 or PAJ_3644 or PAJ_2154 or PAJ_0222.
- H2O + R-S-Cysteinylglycine <-> S-alkyl-L-cysteine + glycine in the intracellular. R04951 (EC 3.4.11.1, 3.4.11.2, 3.4.11.23, 3.4.13.-), encoded by PAJ_0696 or PAJ_3644 or PAJ_2154 or PAJ_0222.
- H2O + R-S-Glutathione <-> H(+) + R-S-Cysteinylglycine + L-glutamate in the intracellular. (5-Glutamyl)-peptide:amino-acid 5-glutamyltransferase (EC 2.3.2.2), encoded by PAJ_0193 or PAJ_2933.
- H2O + glutathione <-> L-cysteinylglycine + L-glutamate in the intracellular. glutathione gamma-glutamylaminopeptidase (EC 2.3.2.2, 3.4.11.4, 3.4.19.13), encoded by PAJ_0193 or PAJ_2933.
- H(+) + an L-amino acid + glutathione <-> 5-L-glutamyl amino acid + L-cysteinylglycine in the intracellular. glutathione:L-amino-acid 5-glutamyltransferase (EC 2.3.2.2), encoded by PAJ_0193 or PAJ_2933.
- hexyl group + R-S-Glutathione <-> glutathione + RX in the intracellular. RX:glutathione R-transferase (EC 2.5.1.18), encoded by PAJ_1117 or PAJ_3028 or PAJ_3442.
- H(+) + L-ornithinium(1+) <-> putrescine + CO(2) in the intracellular. L-ornithine carboxy-lyase (putrescine-forming) (EC 4.1.1.17), encoded by PAJ_2464.
- H(+) + spermidine(3+) + 5'-S-methyl-5'-thioadenosine <-> putrescine + S-adenosylmethioninaminium in the intracellular. S-adenosylmethioninamine:putrescine 3-aminopropyltransferase (EC 2.5.1.16), encoded by PAJ_0104.
- H(+) + 5'-S-methyl-5'-thioadenosine + spermine(4+) <-> spermidine(3+) + S-adenosylmethioninaminium in the intracellular. S-adenosylmethioninamine:spermidine 3-aminopropyltransferase (EC 2.5.1.16, 2.5.1.22), encoded by PAJ_0104.
- H(+) + 5'-S-methyl-5'-thioadenosine + aminopropylcadaverine <-> S-adenosylmethioninaminium + cadaverine in the intracellular. S-adenosylmethioninamine:cadaverine 3-aminopropyltransferase (EC 2.5.1.16), encoded by PAJ_0104.

Genes: PAJ_1778, PAJ_p0268, PAJ_1505, PAJ_p0269, PAJ_0104, PAJ_2464, PAJ_0696, PAJ_3644, PAJ_2154, PAJ_0222, PAJ_0193, PAJ_2933, PAJ_0968, PAJ_1051, PAJ_0863, PAJ_2444, PAJ_2303, PAJ_1117, PAJ_3028, PAJ_3442, PAJ_2993